alpha-Linolenic acid metabolism - Legionella pneumophila subsp. pneumophila Philadelphia 1 (serogroup 1)
KEGG pathway lpn00592
Organism: Legionella pneumophila subsp. pneumophila Philadelphia 1 (serogroup 1) (Prokaryotes > Bacteria > other Gammaproteobacteria > Legionella)
Genes are placed on KEGG's reference pathway by orthology. The organism may not use every step.
Class: Metabolism > Lipid metabolism

## Reactions
3-Oxo-OPC8-CoA => OPC6-CoA. OPC6-CoA + Acetyl-CoA <=> CoA + 3-Oxo-OPC8-CoA (R07891, EC 2.3.1.16). Catalysed by acetyl-CoA acyltransferase: fadA (lpg1353).
3-Oxo-OPC6-CoA => OPC4-CoA. OPC4-CoA + Acetyl-CoA <=> CoA + 3-Oxo-OPC6-CoA (R07895, EC 2.3.1.16). Catalysed by acetyl-CoA acyltransferase: fadA.
3-Oxo-OPC4-CoA => (+)-7-Isojasmonic acid CoA. (+)-7-Isojasmonic acid CoA + Acetyl-CoA <=> CoA + 3-Oxo-OPC4-CoA (R07899, EC 2.3.1.16). Catalysed by acetyl-CoA acyltransferase: fadA.
